Metabolic pathways - Escherichia coli K-12 W3110 (part 4 of 10)
KEGG pathway ecj01100
Organism: Escherichia coli K-12 W3110 (Prokaryotes > Bacteria > Enterobacteria > Escherichia)
The steps and any description are KEGG's general ones. This genome's genes are matched to them by orthology.

[Lysine degradation, bacteria, L-lysine => succinate (module M00956, complete in this genome)]
7. (S)-2-Hydroxyglutarate <=> 2-Oxoglutarate. (S)-2-Hydroxyglutarate + Quinone <=> 2-Oxoglutarate + Hydroquinone (R12217, EC 1.1.5.13). Catalysed by (S)-2-hydroxyglutarate dehydrogenase: ygaF (JW2635).

[UDP-MurNAc biosynthesis, Fru-6P => UDP-MurNAc (module M00995, complete in this genome)]
1. D-Fructose 6-phosphate <=> D-Glucosamine 6-phosphate. L-Glutamine + D-Fructose 6-phosphate <=> L-Glutamate + D-Glucosamine 6-phosphate (R00768, EC 2.6.1.16). Catalysed by glutamine---fructose-6-phosphate transaminase (isomerizing): glmS (JW3707).
2. D-Glucosamine 6-phosphate <=> alpha-D-Glucosamine 1-phosphate. alpha-D-Glucosamine 1-phosphate <=> D-Glucosamine 6-phosphate (R02060, EC 5.4.2.10). Catalysed by phosphoglucosamine mutase: glmM (JW3143).
3. alpha-D-Glucosamine 1-phosphate <=> N-Acetyl-alpha-D-glucosamine 1-phosphate. Acetyl-CoA + alpha-D-Glucosamine 1-phosphate <=> CoA + N-Acetyl-alpha-D-glucosamine 1-phosphate (R05332, EC 2.3.1.157). Catalysed by bifunctional UDP-N-acetylglucosamine pyrophosphorylase / glucosamine-1-phosphate N-acetyltransferase: glmU (JW3708).
4. N-Acetyl-alpha-D-glucosamine 1-phosphate <=> UDP-N-acetyl-alpha-D-glucosamine. UTP + N-Acetyl-alpha-D-glucosamine 1-phosphate <=> Diphosphate + UDP-N-acetyl-alpha-D-glucosamine (R00416, EC 2.7.7.23). Catalysed by bifunctional UDP-N-acetylglucosamine pyrophosphorylase / glucosamine-1-phosphate N-acetyltransferase: glmU.
5. UDP-N-acetyl-alpha-D-glucosamine <=> UDP-N-acetyl-3-(1-carboxyvinyl)-D-glucosamine. Phosphoenolpyruvate + UDP-N-acetyl-alpha-D-glucosamine <=> UDP-N-acetyl-3-(1-carboxyvinyl)-D-glucosamine + Orthophosphate (R00660, EC 2.5.1.7). Catalysed by UDP-N-acetylglucosamine 1-carboxyvinyltransferase: murA (JW3156).
6. UDP-N-acetyl-3-(1-carboxyvinyl)-D-glucosamine <=> UDP-N-acetylmuramate. UDP-N-acetylmuramate + NAD+ <=> UDP-N-acetyl-3-(1-carboxyvinyl)-D-glucosamine + NADH + H+ (R03191, EC 1.3.1.98). Catalysed by UDP-N-acetylmuramate dehydrogenase: murB (JW3940). Alternatively: UDP-N-acetylmuramate + NADP+ <=> UDP-N-acetyl-3-(1-carboxyvinyl)-D-glucosamine + NADPH + H+ (R03192, EC 1.3.1.98). Catalysed by UDP-N-acetylmuramate dehydrogenase: murB.

[Tryptophan biosynthesis, chorismate => tryptophan (module M00023, complete in this genome)]
1. Chorismate <=> Anthranilate. Chorismate + Ammonia <=> Anthranilate + Pyruvate + H2O (R00985, EC 4.1.3.27). Catalysed by anthranilate synthase component I: trpE (JW1256); anthranilate synthase/phosphoribosyltransferase: trpD (JW1255). Alternatively: Chorismate + L-Glutamine <=> Anthranilate + Pyruvate + L-Glutamate (R00986, EC 4.1.3.27). Catalysed by anthranilate synthase component I: trpE; anthranilate synthase/phosphoribosyltransferase: trpD.
2. Anthranilate <=> N-(5-Phospho-D-ribosyl)anthranilate. N-(5-Phospho-D-ribosyl)anthranilate + Diphosphate <=> Anthranilate + 5-Phospho-alpha-D-ribose 1-diphosphate (R01073, EC 2.4.2.18). Catalysed by anthranilate synthase/phosphoribosyltransferase: trpD.
3. N-(5-Phospho-D-ribosyl)anthranilate <=> 1-(2-Carboxyphenylamino)-1-deoxy-D-ribulose 5-phosphate (R03509, EC 5.3.1.24). Catalysed by indole-3-glycerol phosphate synthase / phosphoribosylanthranilate isomerase: trpC (JW1254).
4. 1-(2-Carboxyphenylamino)-1-deoxy-D-ribulose 5-phosphate <=> Indoleglycerol phosphate. 1-(2-Carboxyphenylamino)-1-deoxy-D-ribulose 5-phosphate <=> Indoleglycerol phosphate + CO2 + H2O (R03508, EC 4.1.1.48). Catalysed by indole-3-glycerol phosphate synthase / phosphoribosylanthranilate isomerase: trpC.
5. Indoleglycerol phosphate <=> L-Tryptophan. L-Serine + Indoleglycerol phosphate <=> L-Tryptophan + D-Glyceraldehyde 3-phosphate + H2O (R02722, EC 4.2.1.20). Catalysed by tryptophan synthase alpha chain: trpA (JW1252); tryptophan synthase beta chain: trpB (JW1253).

[De novo pyrimidine biosynthesis, glutamine (+ PRPP) => UMP (module M00051, complete in this genome)]
1. L-Glutamine <=> Carbamoyl phosphate. 2 ATP + L-Glutamine + HCO3- + H2O <=> 2 ADP + Orthophosphate + L-Glutamate + Carbamoyl phosphate (R00575, EC 6.3.5.5). Catalysed by carbamoyl-phosphate synthase large subunit: carB (JW0031); carbamoyl-phosphate synthase small subunit: carA (JW0030).
2. Carbamoyl phosphate <=> N-Carbamoyl-L-aspartate. Carbamoyl phosphate + L-Aspartate <=> Orthophosphate + N-Carbamoyl-L-aspartate (R01397, EC 2.1.3.2). Catalysed by aspartate carbamoyltransferase catalytic subunit: pyrB (JW4204); aspartate carbamoyltransferase regulatory subunit: pyrI (JW4203).
3. N-Carbamoyl-L-aspartate <=> (S)-Dihydroorotate. (S)-Dihydroorotate + H2O <=> N-Carbamoyl-L-aspartate (R01993, EC 3.5.2.3). Catalysed by dihydroorotase: pyrC (JW1049).
4. (S)-Dihydroorotate <=> Orotate. (S)-Dihydroorotate + Quinone <=> Orotate + Hydroquinone (R01868, EC 1.3.5.2). Catalysed by dihydroorotate dehydrogenase: pyrD (JW0928).
5. Orotate + 5-Phospho-alpha-D-ribose 1-diphosphate <=> Orotidine 5'-phosphate. Orotidine 5'-phosphate + Diphosphate <=> Orotate + 5-Phospho-alpha-D-ribose 1-diphosphate (R01870, EC 2.4.2.10). Catalysed by orotate phosphoribosyltransferase: pyrE (JW3617).
6. Orotidine 5'-phosphate <=> UMP. Orotidine 5'-phosphate <=> UMP + CO2 (R00965, EC 4.1.1.23). Catalysed by orotidine-5'-phosphate decarboxylase: pyrF (JW1273).

[Glyoxylate cycle (module M00012, complete in this genome)]
1. Acetyl-CoA + Oxaloacetate <=> Citrate. Reaction R00351 (gltA, prpC), as in step 1 of module M00009.
2. Citrate <=> cis-Aconitate. Reaction R01325 (acnB, acnA), as in step 2 of module M00009.
3. cis-Aconitate <=> Isocitrate. Reaction R01900 (acnB, acnA), as in step 2 of module M00009.
4. Isocitrate <=> Glyoxylate. Isocitrate <=> Succinate + Glyoxylate (R00479, EC 4.1.3.1). Catalysed by isocitrate/methylisocitrate lyase: aceA.
5. Acetyl-CoA + Glyoxylate <=> (S)-Malate. (S)-Malate + CoA <=> Acetyl-CoA + H2O + Glyoxylate (R00472, EC 2.3.3.9). Catalysed by malate synthase: glcB (JW2943), aceB (JW3974).
6. (S)-Malate <=> Oxaloacetate. Reaction R00342 (mdh), as in step 10 of module M00009.

[Und-P-alpha-L-Ara4N biosynthesis, UDP-Glc => UDP-L-Ara4FN => Und-P-alpha-L-Ara4N (module M00761, complete in this genome)]
1. UDP-glucose <=> UDP-glucuronate. UDP-glucose + H2O + 2 NAD+ <=> UDP-glucuronate + 2 NADH + 2 H+ (R00286, EC 1.1.1.22). Catalysed by UDPglucose 6-dehydrogenase: ugd (JW2010).
2. UDP-glucuronate <=> UDP-L-Ara4O. UDP-glucuronate + NAD+ <=> UDP-L-Ara4O + CO2 + NADH + H+ (R07658, EC 1.1.1.305). Catalysed by UDP-4-amino-4-deoxy-L-arabinose formyltransferase / UDP-glucuronic acid dehydrogenase (UDP-4-keto-hexauronic acid decarboxylating): yfbG (JW2249).
3. UDP-L-Ara4O <=> UDP-L-Ara4N. UDP-L-Ara4O + L-Glutamate <=> UDP-L-Ara4N + 2-Oxoglutarate (R07659, EC 2.6.1.87). Catalysed by UDP-4-amino-4-deoxy-L-arabinose-oxoglutarate aminotransferase: yfbE (JW5372).
4. UDP-L-Ara4N <=> UDP-L-Ara4FN. 10-Formyltetrahydrofolate + UDP-L-Ara4N <=> Tetrahydrofolate + UDP-L-Ara4FN (R07660, EC 2.1.2.13). Catalysed by UDP-4-amino-4-deoxy-L-arabinose formyltransferase / UDP-glucuronic acid dehydrogenase (UDP-4-keto-hexauronic acid decarboxylating): yfbG.
5. UDP-L-Ara4FN <=> Undecaprenyl phosphate alpha-L-Ara4FN. UDP-L-Ara4FN + di-trans,poly-cis-Undecaprenyl phosphate <=> Undecaprenyl phosphate alpha-L-Ara4FN + UDP (R07661, EC 2.4.2.53). Catalysed by undecaprenyl-phosphate 4-deoxy-4-formamido-L-arabinose transferase: yfbF (JW2248).
6. Undecaprenyl phosphate alpha-L-Ara4FN <=> Undecaprenyl phosphate alpha-L-Ara4N. Undecaprenyl phosphate alpha-L-Ara4FN + H2O <=> Undecaprenyl phosphate alpha-L-Ara4N + Formate (R07662, EC 3.5.1.-). Catalysed by undecaprenyl phosphate-alpha-L-ara4FN deformylase: yfbH (JW2250).

[Pyrimidine deoxyribonucleotide biosynthesis, UDP => dTTP (module M00938, complete in this genome)]
1. UDP <=> dUDP. Reaction R02018 (nrdA, nrdE, nrdB, nrdF), as in step 7 of module M00053.
2. dUDP <=> dUTP. Reaction R02331 (ndk), as in step 8 of module M00053.
3. dUTP <=> dUMP. dUTP + H2O <=> dUMP + Diphosphate (R02100, EC 3.6.1.23). Catalysed by dUTP diphosphatase: dut (JW3615).
4. dUMP <=> dTMP. dUMP + 5,10-Methylenetetrahydrofolate <=> Dihydrofolate + dTMP (R02101, EC 2.1.1.45). Catalysed by thymidylate synthase: thyA (JW2795).
5. dTMP <=> dTDP. ATP + dTMP <=> ADP + dTDP (R02094, EC 2.7.4.9). Catalysed by dTMP kinase: tmk (JW1084).
6. dTDP <=> dTTP. ATP + dTDP <=> ADP + dTTP (R02093, EC 2.7.4.6). Catalysed by nucleoside-diphosphate kinase: ndk.

[Adenine ribonucleotide degradation, AMP => Urate (module M00958, complete in this genome)]
1. AMP <=> IMP. Reaction R00181. No gene is listed for this step.
2. IMP <=> Inosine. IMP + H2O <=> Inosine + Orthophosphate (R01126, EC 3.1.3.5, 3.1.3.-). Catalysed by 5'-nucleotidase: nagD (JW0661); 5'/3'-nucleotidase: surE (JW2714); 5'-nucleotidase / UDP-sugar diphosphatase: ushA (JW0469); GMP/IMP 5'-nucleotidase: yrfG (JW5865).
3. From the substrate of step 1: AMP <=> Adenosine. AMP + H2O <=> Adenosine + Orthophosphate (R00183, EC 3.1.3.5). Catalysed by 5'-nucleotidase: nagD; 5'/3'-nucleotidase: surE; 5'-nucleotidase / UDP-sugar diphosphatase: ushA.
4. Adenosine <=> Inosine. Adenosine + H2O <=> Inosine + Ammonia (R01560, EC 3.5.4.4). Catalysed by adenosine deaminase: add (JW1615); purine-nucleoside/S-methyl-5'-thioadenosine phosphorylase / adenosine deaminase: yfiH (JW2575).
5. Inosine <=> Hypoxanthine. Inosine + Orthophosphate <=> Hypoxanthine + alpha-D-Ribose 1-phosphate (R01863, EC 2.4.2.1). Catalysed by purine-nucleoside phosphorylase: xapA (JW2398); purine-nucleoside phosphorylase: deoD (JW4347); purine-nucleoside/S-methyl-5'-thioadenosine phosphorylase / adenosine deaminase: yfiH; purine/pyrimidine-nucleoside phosphorylase: yaiE (JW0382).
6. Hypoxanthine <=> Xanthine. Hypoxanthine + NAD+ + H2O <=> Xanthine + NADH + H+ (R01768, EC 1.17.1.4). Catalysed by xanthine dehydrogenase molybdenum-binding subunit: xdhA (JW5462); xanthine dehydrogenase YagR molybdenum-binding subunit: yagR (JW0278); xanthine dehydrogenase YagS FAD-binding subunit: yagS (JW0279); xanthine dehydrogenase FAD-binding subunit: xdhB (JW2835); xanthine dehydrogenase iron-sulfur-binding subunit: xdhC (JW2836); xanthine dehydrogenase YagT iron-sulfur-binding subunit: yagT (JW0280).
7. Xanthine <=> Urate. Xanthine + NAD+ + H2O <=> Urate + NADH + H+ (R02103, EC 1.17.1.4). Catalysed by xanthine dehydrogenase molybdenum-binding subunit: xdhA; xanthine dehydrogenase YagR molybdenum-binding subunit: yagR; xanthine dehydrogenase YagS FAD-binding subunit: yagS; xanthine dehydrogenase FAD-binding subunit: xdhB; xanthine dehydrogenase iron-sulfur-binding subunit: xdhC; xanthine dehydrogenase YagT iron-sulfur-binding subunit: yagT.

[Ornithine biosynthesis, glutamate => ornithine (module M00028, complete in this genome)]
1. L-Glutamate <=> N-Acetyl-L-glutamate. Acetyl-CoA + L-Glutamate <=> CoA + N-Acetyl-L-glutamate (R00259, EC 2.3.1.1). Catalysed by amino-acid N-acetyltransferase: argA (JW2786).
2. N-Acetyl-L-glutamate <=> N-Acetyl-L-glutamate 5-phosphate. ATP + N-Acetyl-L-glutamate <=> ADP + N-Acetyl-L-glutamate 5-phosphate (R02649, EC 2.7.2.8). Catalysed by acetylglutamate kinase: argB (JW5553).
3. N-Acetyl-L-glutamate 5-phosphate <=> N-Acetyl-L-glutamate 5-semialdehyde. N-Acetyl-L-glutamate 5-semialdehyde + Orthophosphate + NADP+ <=> N-Acetyl-L-glutamate 5-phosphate + NADPH + H+ (R03443, EC 1.2.1.38). Catalysed by N-acetyl-gamma-glutamyl-phosphate reductase: argC (JW3930).
4. N-Acetyl-L-glutamate 5-semialdehyde <=> N-Acetylornithine. N-Acetylornithine + 2-Oxoglutarate <=> N-Acetyl-L-glutamate 5-semialdehyde + L-Glutamate (R02283, EC 2.6.1.11). Catalysed by acetylornithine/N-succinyldiaminopimelate aminotransferase: argD.
5. N-Acetylornithine <=> L-Ornithine. N-Acetylornithine + H2O <=> Acetate + L-Ornithine (R00669, EC 3.5.1.16). Catalysed by acetylornithine deacetylase: argE (JW3929).

[Guanine ribonucleotide biosynthesis, IMP => GDP,GTP (module M00050, complete in this genome)]
1. IMP <=> Xanthosine 5'-phosphate. IMP + NAD+ + H2O <=> Xanthosine 5'-phosphate + NADH + H+ (R01130, EC 1.1.1.205). Catalysed by IMP dehydrogenase: guaB (JW5401).
2. Xanthosine 5'-phosphate <=> GMP. ATP + Xanthosine 5'-phosphate + Ammonia <=> AMP + Diphosphate + GMP (R01230, EC 6.3.5.2). Catalysed by GMP synthase (glutamine-hydrolysing): guaA (JW2491). Alternatively: ATP + Xanthosine 5'-phosphate + L-Glutamine + H2O <=> AMP + Diphosphate + GMP + L-Glutamate (R01231, EC 6.3.5.2). Catalysed by GMP synthase (glutamine-hydrolysing): guaA.
3. GMP <=> GDP. ATP + GMP <=> ADP + GDP (R00332, EC 2.7.4.8). Catalysed by guanylate kinase: gmk (JW3623).
4. GDP <=> GTP. ATP + GDP <=> ADP + GTP (R00330, EC 2.7.4.6). Catalysed by nucleoside-diphosphate kinase: ndk.

[Pyrimidine ribonucleotide biosynthesis, UMP => UDP/UTP,CDP/CTP (module M00052, complete in this genome)]
1. UMP <=> UDP. ATP + UMP <=> ADP + UDP (R00158, EC 2.7.4.22). Catalysed by uridylate kinase: pyrH (JW0166).
2. UDP <=> UTP. ATP + UDP <=> ADP + UTP (R00156, EC 2.7.4.6). Catalysed by nucleoside-diphosphate kinase: ndk.
3. UTP <=> CTP. ATP + UTP + Ammonia <=> ADP + Orthophosphate + CTP (R00571, EC 6.3.4.2). Catalysed by CTP synthase: pyrG (JW2751). Alternatively: ATP + UTP + L-Glutamine + H2O <=> ADP + Orthophosphate + CTP + L-Glutamate (R00573, EC 6.3.4.2). Catalysed by CTP synthase: pyrG.
4. CTP <=> CDP. ATP + CDP <=> ADP + CTP (R00570, EC 2.7.4.6). Catalysed by nucleoside-diphosphate kinase: ndk.

[GABA biosynthesis, prokaryotes, putrescine => GABA (module M00136, complete in this genome)]
1. Putrescine <=> gamma-L-Glutamylputrescine. ATP + L-Glutamate + Putrescine <=> ADP + Orthophosphate + gamma-L-Glutamylputrescine (R07414, EC 6.3.1.11). Catalysed by gamma-glutamylputrescine synthase: puuA (JW5201).
2. gamma-L-Glutamylputrescine <=> gamma-Glutamyl-gamma-aminobutyraldehyde. gamma-L-Glutamylputrescine + H2O + Oxygen <=> gamma-Glutamyl-gamma-aminobutyraldehyde + Ammonia + Hydrogen peroxide (R07415, EC 1.4.3.-). Catalysed by gamma-glutamylputrescine oxidase: puuB (JW1294).
3. gamma-Glutamyl-gamma-aminobutyraldehyde <=> 4-(L-gamma-Glutamylamino)butanoate. gamma-Glutamyl-gamma-aminobutyraldehyde + NAD+ + H2O <=> 4-(L-gamma-Glutamylamino)butanoate + NADH + H+ (R07417, EC 1.2.1.99). Catalysed by 4-(gamma-glutamylamino)butanal dehydrogenase: puuC (JW1293). Alternatively: gamma-Glutamyl-gamma-aminobutyraldehyde + NADP+ + H2O <=> 4-(L-gamma-Glutamylamino)butanoate + NADPH + H+ (R07418, EC 1.2.1.99). Catalysed by 4-(gamma-glutamylamino)butanal dehydrogenase: puuC.
4. 4-(L-gamma-Glutamylamino)butanoate <=> 4-Aminobutanoate. 4-(L-gamma-Glutamylamino)butanoate + H2O <=> 4-Aminobutanoate + L-Glutamate (R07419, EC 3.5.1.94). Catalysed by gamma-glutamyl-gamma-aminobutyrate hydrolase: puuD (JW1291).

[Glucuronate degradation, glucuronate => pyruvate + glyceraldehyde-3P (module M00061, complete in this genome)]
1. D-Glucuronate <=> D-Fructuronate (R01482, EC 5.3.1.12). Catalysed by glucuronate isomerase: uxaC (JW3063).
2. D-Fructuronate <=> D-Mannonate. D-Mannonate + NAD+ <=> D-Fructuronate + NADH + H+ (R02454, EC 1.1.1.57). Catalysed by fructuronate reductase: ydfI (JW1535), uxuB (JW4286).
3. D-Mannonate <=> 2-Dehydro-3-deoxy-D-gluconate. D-Mannonate <=> 2-Dehydro-3-deoxy-D-gluconate + H2O (R05606, EC 4.2.1.8). Catalysed by mannonate dehydratase: uxuA (JW4285); mannonate dehydratase: rspA (JW1573).
4. 2-Dehydro-3-deoxy-D-gluconate <=> 2-Dehydro-3-deoxy-6-phospho-D-gluconate. ATP + 2-Dehydro-3-deoxy-D-gluconate <=> ADP + 2-Dehydro-3-deoxy-6-phospho-D-gluconate (R01541, EC 2.7.1.45). Catalysed by 2-dehydro-3-deoxygluconokinase: kdgK (JW5668).
5. 2-Dehydro-3-deoxy-6-phospho-D-gluconate <=> Pyruvate + D-Glyceraldehyde 3-phosphate. 2-Dehydro-3-deoxy-6-phospho-D-gluconate <=> D-Glyceraldehyde 3-phosphate + Pyruvate (R05605, EC 4.1.2.14). Catalysed by 2-dehydro-3-deoxyphosphogluconate aldolase / (4S)-4-hydroxy-2-oxoglutarate aldolase: eda (JW1839).

[ADP-LDmanHep biosynthesis, sedoheptulose-7P => ADP-LDmanHep (module M00064, complete in this genome)]
1. Sedoheptulose 7-phosphate <=> D-glycero-beta-D-manno-Heptose 7-phosphate (R05645, EC 5.3.1.28). Catalysed by D-sedoheptulose 7-phosphate isomerase: lpcA (JW0212).
2. D-glycero-beta-D-manno-Heptose 7-phosphate <=> D-glycero-beta-D-manno-Heptose 1,7-bisphosphate. ATP + D-glycero-beta-D-manno-Heptose 7-phosphate <=> ADP + D-glycero-beta-D-manno-Heptose 1,7-bisphosphate (R05646, EC 2.7.1.167). Catalysed by D-beta-D-heptose 7-phosphate kinase / D-beta-D-heptose 1-phosphate adenosyltransferase: rfaE (JW3024).
3. D-glycero-beta-D-manno-Heptose 1,7-bisphosphate <=> D-glycero-beta-D-manno-Heptose 1-phosphate. D-glycero-beta-D-manno-Heptose 1,7-bisphosphate + H2O <=> D-glycero-beta-D-manno-Heptose 1-phosphate + Orthophosphate (R05647, EC 3.1.3.82). Catalysed by D-glycero-D-manno-heptose 1,7-bisphosphate phosphatase: gmhB (JW0196).
4. D-glycero-beta-D-manno-Heptose 1-phosphate <=> ADP-D-glycero-beta-D-manno-heptose. ATP + D-glycero-beta-D-manno-Heptose 1-phosphate <=> Diphosphate + ADP-D-glycero-beta-D-manno-heptose (R05644, EC 2.7.7.70). Catalysed by D-beta-D-heptose 7-phosphate kinase / D-beta-D-heptose 1-phosphate adenosyltransferase: rfaE.
5. ADP-D-glycero-beta-D-manno-heptose <=> ADP-L-glycero-beta-D-manno-heptose (R05176, EC 5.1.3.20). Catalysed by ADP-L-glycero-D-manno-heptose 6-epimerase: rfaD (JW3594).

[NAD biosynthesis, aspartate => quinolinate => NAD (module M00115, complete in this genome)]
1. L-Aspartate <=> Iminoaspartate. L-Aspartate + Oxygen <=> Iminoaspartate + Hydrogen peroxide (R00481, EC 1.4.3.16). Catalysed by L-aspartate oxidase: nadB (JW2558).
2. Iminoaspartate <=> Quinolinate. Quinolinate + 2 H2O + Orthophosphate <=> Iminoaspartate + Glycerone phosphate (R04292, EC 2.5.1.72). Catalysed by quinolinate synthase: nadA (JW0733).
3. Quinolinate <=> Nicotinate D-ribonucleotide. Nicotinate D-ribonucleotide + Diphosphate + CO2 <=> Quinolinate + 5-Phospho-alpha-D-ribose 1-diphosphate (R03348, EC 2.4.2.19). Catalysed by nicotinate-nucleotide pyrophosphorylase (carboxylating): nadC (JW0105).
4. Nicotinate D-ribonucleotide <=> Deamino-NAD+. ATP + Nicotinate D-ribonucleotide <=> Diphosphate + Deamino-NAD+ (R03005, EC 2.7.7.1, 2.7.7.18). Catalysed by nicotinate-nucleotide adenylyltransferase: nadD (JW0634); HTH-type transcriptional regulator, transcriptional repressor of NAD biosynthesis genes: nadR (JW5800).
5. Deamino-NAD+ <=> NAD+. ATP + Deamino-NAD+ + Ammonia <=> AMP + Diphosphate + NAD+ (R00189, EC 6.3.1.5). Catalysed by NAD+ synthase: nadE (JW1729).

[Pantothenate biosynthesis, valine/L-aspartate => pantothenate (module M00119, complete in this genome)]
1. L-Valine <=> 3-Methyl-2-oxobutanoic acid. Reaction R01214 (ilvE), as in step 5 of module M00019.
2. 3-Methyl-2-oxobutanoic acid <=> 2-Dehydropantoate. 5,10-Methylenetetrahydrofolate + 3-Methyl-2-oxobutanoic acid + H2O <=> Tetrahydrofolate + 2-Dehydropantoate (R01226, EC 2.1.2.11). Catalysed by 3-methyl-2-oxobutanoate hydroxymethyltransferase: panB (JW0130).
3. 2-Dehydropantoate <=> (R)-Pantoate. (R)-Pantoate + NADP+ <=> 2-Dehydropantoate + NADPH + H+ (R02472, EC 1.1.1.169). Catalysed by 2-dehydropantoate 2-reductase: panE (JW0415).
4. New starting compound: L-Aspartate <=> beta-Alanine. L-Aspartate <=> beta-Alanine + CO2 (R00489, EC 4.1.1.11, 4.1.1.15). Catalysed by aspartate 1-decarboxylase: panD (JW0127); glutamate decarboxylase: gadB (JW1488), gadA (JW3485).
5. (R)-Pantoate + beta-Alanine <=> Pantothenate. ATP + (R)-Pantoate + beta-Alanine <=> AMP + Diphosphate + Pantothenate (R02473, EC 6.3.2.1). Catalysed by pantoate--beta-alanine ligase: panC (JW0129).

[Coenzyme A biosynthesis, pantothenate => CoA (module M00120, complete in this genome)]
1. Pantothenate <=> D-4'-Phosphopantothenate. ATP + Pantothenate <=> ADP + D-4'-Phosphopantothenate (R03018, EC 2.7.1.33). Catalysed by type I pantothenate kinase: coaA (JW3942).
2. D-4'-Phosphopantothenate <=> (R)-4'-Phosphopantothenoyl-L-cysteine. CTP + D-4'-Phosphopantothenate + L-Cysteine <=> CMP + Diphosphate + (R)-4'-Phosphopantothenoyl-L-cysteine (R04231, EC 6.3.2.5). Catalysed by phosphopantothenoylcysteine decarboxylase / phosphopantothenate---cysteine ligase: dfp (JW5642).
3. (R)-4'-Phosphopantothenoyl-L-cysteine <=> Pantetheine 4'-phosphate. (R)-4'-Phosphopantothenoyl-L-cysteine <=> Pantetheine 4'-phosphate + CO2 (R03269, EC 4.1.1.36). Catalysed by phosphopantothenoylcysteine decarboxylase / phosphopantothenate---cysteine ligase: dfp.
4. Pantetheine 4'-phosphate <=> Dephospho-CoA. ATP + Pantetheine 4'-phosphate <=> Diphosphate + Dephospho-CoA (R03035, EC 2.7.7.3). Catalysed by pantetheine-phosphate adenylyltransferase: coaD (JW3609).
5. Dephospho-CoA <=> CoA. ATP + Dephospho-CoA <=> ADP + CoA (R00130, EC 2.7.1.24). Catalysed by dephospho-CoA kinase: coaE (JW0100).

[Biotin biosynthesis, pimeloyl-ACP/CoA => biotin (module M00123, complete in this genome)]
1. Pimeloyl-[acyl-carrier protein] <=> 8-Amino-7-oxononanoate. Pimeloyl-[acyl-carrier protein] + L-Alanine <=> 8-Amino-7-oxononanoate + Acyl-carrier protein + CO2 (R10124, EC 2.3.1.47). Catalysed by 8-amino-7-oxononanoate synthase: bioF (JW0759).
2. New starting compound: Pimeloyl-CoA <=> 8-Amino-7-oxononanoate. Pimeloyl-CoA + L-Alanine <=> 8-Amino-7-oxononanoate + CoA + CO2 (R03210, EC 2.3.1.47). Catalysed by 8-amino-7-oxononanoate synthase: bioF.
3. 8-Amino-7-oxononanoate <=> 7,8-Diaminononanoate. S-Adenosyl-L-methionine + 8-Amino-7-oxononanoate <=> S-Adenosyl-4-methylthio-2-oxobutanoate + 7,8-Diaminononanoate (R03231, EC 2.6.1.62). Catalysed by adenosylmethionine---8-amino-7-oxononanoate aminotransferase: bioA (JW0757).
4. 7,8-Diaminononanoate <=> Dethiobiotin. ATP + 7,8-Diaminononanoate + CO2 <=> ADP + Orthophosphate + Dethiobiotin (R03182, EC 6.3.3.3). Catalysed by dethiobiotin synthetase: bioD (JW0761), ynfK (JW5264).
5. Dethiobiotin <=> Biotin. Dethiobiotin + Sulfur donor + 2 S-Adenosyl-L-methionine + 2 e- + 2 H+ <=> Biotin + 2 L-Methionine + 2 5'-Deoxyadenosine (R01078, EC 2.8.1.6). Catalysed by biotin synthase: bioB (JW0758).

[Ascorbate degradation, ascorbate => D-xylulose-5P (module M00550, complete in this genome)]
1. Ascorbate <=> L-Ascorbate 6-phosphate. Protein N(pi)-phospho-L-histidine + Ascorbate <=> Protein histidine + L-Ascorbate 6-phosphate (R07671, EC 2.7.1.194). Catalysed by ascorbate PTS system EIIA or EIIAB component: ulaC (JW4153); ascorbate PTS system EIIB component: ulaB (JW4152); ascorbate PTS system EIIC component: ulaA (JW5744).
2. L-Ascorbate 6-phosphate <=> 3-Dehydro-L-gulonate 6-phosphate. L-Ascorbate 6-phosphate + H2O <=> 3-Dehydro-L-gulonate 6-phosphate (R07677, EC 3.1.1.-). Catalysed by L-ascorbate 6-phosphate lactonase: ulaG (JW5868).
3. 3-Dehydro-L-gulonate 6-phosphate <=> L-Xylulose 5-phosphate. 3-Dehydro-L-gulonate 6-phosphate + H+ <=> L-Xylulose 5-phosphate + CO2 (R07125, EC 4.1.1.85). Catalysed by 3-dehydro-L-gulonate-6-phosphate decarboxylase: sgbH (JW3553), ulaD (JW4154).
4. L-Xylulose 5-phosphate <=> L-Ribulose 5-phosphate. L-Ribulose 5-phosphate <=> L-Xylulose 5-phosphate (R03244, EC 5.1.3.22). Catalysed by L-ribulose-5-phosphate 3-epimerase: ulaE (JW4155), sgbU (JW5650).
5. L-Ribulose 5-phosphate <=> D-Xylulose 5-phosphate (R05850, EC 5.1.3.4). Catalysed by L-ribulose-5-phosphate 4-epimerase: araD (JW0060), sgbE (JW3555), ulaF (JW4156).

[Galactonate degradation, De Ley-Doudoroff pathway, galactonate => glycerate-3P (module M00552, complete in this genome)]
1. D-Galactonate <=> 2-Dehydro-3-deoxy-D-galactonate. D-Galactonate <=> 2-Dehydro-3-deoxy-D-galactonate + H2O (R03033, EC 4.2.1.6). Catalysed by galactonate dehydratase: dgoD (JW5629).
2. 2-Dehydro-3-deoxy-D-galactonate <=> 2-Dehydro-3-deoxy-6-phospho-D-galactonate. ATP + 2-Dehydro-3-deoxy-D-galactonate <=> ADP + 2-Dehydro-3-deoxy-6-phospho-D-galactonate (R03387, EC 2.7.1.58). Catalysed by 2-dehydro-3-deoxygalactonokinase: dgoK (JW3670).
3. 2-Dehydro-3-deoxy-6-phospho-D-galactonate <=> D-Glyceraldehyde 3-phosphate. 2-Dehydro-3-deoxy-6-phospho-D-galactonate <=> Pyruvate + D-Glyceraldehyde 3-phosphate (R01064, EC 4.1.2.21). Catalysed by 2-dehydro-3-deoxyphosphogalactonate aldolase: dgoA (JW5628).
4. D-Glyceraldehyde 3-phosphate <=> 3-Phospho-D-glyceroyl phosphate. Reaction R01061 (gapA), as in step 6 of module M00001.
5. 3-Phospho-D-glyceroyl phosphate <=> 3-Phospho-D-glycerate. Reaction R01512 (pgk), as in step 7 of module M00001.

[Dissimilatory nitrate reduction, nitrate => ammonia (module M00530, complete in this genome)]
1. Nitrate <=> Nitrite. Nitrite + Acceptor + H2O <=> Nitrate + Reduced acceptor (R00798, EC 1.7.99.-). Catalysed by nitrate reductase / nitrite oxidoreductase, alpha subunit: narG (JW1215), narZ (JW1463); nitrate reductase / nitrite oxidoreductase, beta subunit: narH (JW1216), narY (JW1462); nitrate reductase gamma subunit: narI (JW1218), narV (JW1460); nitrate reductase (cytochrome): napA (JW2194); nitrate reductase (cytochrome), electron transfer subunit: napB (JW5367). Alternatively: Nitrate + Hydroquinone <=> Nitrite + Quinone + H2O (R09497, EC 1.7.5.1). Catalysed by nitrate reductase / nitrite oxidoreductase, alpha subunit: narG, narZ; nitrate reductase / nitrite oxidoreductase, beta subunit: narH, narY; nitrate reductase gamma subunit: narI, narV. Alternatively: 2 Ferrocytochrome + Nitrate <=> 2 Ferricytochrome + Nitrite + H2O (R03071, EC 1.9.6.1). Catalysed by nitrate reductase (cytochrome): napA.
2. Nitrite <=> Ammonia. Ammonia + 3 NAD+ + 2 H2O <=> Nitrite + 3 NADH + 3 H+ (R00787, EC 1.7.1.15). Catalysed by nitrite reductase (NADH) large subunit: nirB (JW3328); nitrite reductase (NADH) small subunit: nirD (JW3329). Alternatively: Ammonia + 2 H2O + 6 Ferricytochrome c <=> Nitrite + 6 Ferrocytochrome c + 6 H+ (R05712, EC 1.7.2.2). Catalysed by nitrite reductase (cytochrome c-552): nrfA (JW4031).

[Galacturonate degradation, bacteria, galacturonate => pyruvate + glyceraldehyde-3P (module M00631, complete in this genome)]
1. D-Galacturonate <=> D-Tagaturonate (R01983, EC 5.3.1.12). Catalysed by glucuronate isomerase: uxaC.
2. D-Tagaturonate <=> D-Altronate. D-Altronate + NAD+ <=> D-Tagaturonate + NADH + H+ (R02555, EC 1.1.1.58). Catalysed by tagaturonate reductase: uxaB (JW1514).
3. D-Altronate <=> 2-Dehydro-3-deoxy-D-gluconate. D-Altronate <=> 2-Dehydro-3-deoxy-D-gluconate + H2O (R01540, EC 4.2.1.7). Catalysed by altronate hydrolase: uxaA (JW3062).
4. 2-Dehydro-3-deoxy-D-gluconate <=> 2-Dehydro-3-deoxy-6-phospho-D-gluconate. Reaction R01541 (kdgK), as in step 4 of module M00061.
5. 2-Dehydro-3-deoxy-6-phospho-D-gluconate <=> Pyruvate + D-Glyceraldehyde 3-phosphate. Reaction R05605 (eda), as in step 5 of module M00061.

[Arginine succinyltransferase pathway, arginine => glutamate (module M00879, complete in this genome)]
1. L-Arginine <=> N2-Succinyl-L-arginine. Succinyl-CoA + L-Arginine <=> CoA + N2-Succinyl-L-arginine (R00832, EC 2.3.1.109). Catalysed by arginine N-succinyltransferase: astA (JW1736).
2. N2-Succinyl-L-arginine <=> N2-Succinyl-L-ornithine. N2-Succinyl-L-arginine + 2 H2O <=> N2-Succinyl-L-ornithine + CO2 + 2 Ammonia (R04189, EC 3.5.3.23). Catalysed by succinylarginine dihydrolase: astB (JW1734).
3. N2-Succinyl-L-ornithine <=> N-Succinyl-L-glutamate 5-semialdehyde. N2-Succinyl-L-ornithine + 2-Oxoglutarate <=> N-Succinyl-L-glutamate 5-semialdehyde + L-Glutamate (R04217, EC 2.6.1.81). Catalysed by succinylornithine aminotransferase: astC (JW1737).
4. N-Succinyl-L-glutamate 5-semialdehyde <=> N-Succinyl-L-glutamate. N-Succinyl-L-glutamate 5-semialdehyde + NAD+ + H2O <=> N-Succinyl-L-glutamate + NADH + H+ (R05049, EC 1.2.1.71). Catalysed by succinylglutamic semialdehyde dehydrogenase: astD (JW5282).
5. N-Succinyl-L-glutamate <=> L-Glutamate. N-Succinyl-L-glutamate + H2O <=> L-Glutamate + Succinate (R00411, EC 3.5.1.96). Catalysed by succinylglutamate desuccinylase: astE (JW1733).

[Molybdenum cofactor biosynthesis, GTP => molybdenum cofactor (module M00880, complete in this genome)]
1. GTP <=> (8S)-3',8-Cyclo-7,8-dihydroguanosine 5'-triphosphate. GTP + S-Adenosyl-L-methionine + Reduced acceptor <=> (8S)-3',8-Cyclo-7,8-dihydroguanosine 5'-triphosphate + 5'-Deoxyadenosine + L-Methionine + Acceptor (R09394, EC 4.1.99.22). Catalysed by GTP 3',8-cyclase: moaA (JW0764).
2. (8S)-3',8-Cyclo-7,8-dihydroguanosine 5'-triphosphate <=> Precursor Z. (8S)-3',8-Cyclo-7,8-dihydroguanosine 5'-triphosphate + H2O <=> Precursor Z + Diphosphate (R11372, EC 4.6.1.17). Catalysed by cyclic pyranopterin monophosphate synthase: moaC (JW0766).
3. Precursor Z <=> Molybdopterin. Precursor Z + 2 Thiocarboxy-[sulfur-carrier protein] <=> Molybdopterin + 2 Sulfur-carrier protein (R09395, EC 2.8.1.12). Catalysed by molybdopterin synthase catalytic subunit: moaE (JW0768).
4. Molybdopterin <=> Adenylated molybdopterin. ATP + Molybdopterin <=> Diphosphate + Adenylated molybdopterin (R09726, EC 2.7.7.75). Catalysed by molybdopterin adenylyltransferase: moaB (JW0765); molybdopterin adenylyltransferase: mog (JW0008).
5. Adenylated molybdopterin <=> Molybdoenzyme molybdenum cofactor. Adenylated molybdopterin + Molybdate <=> Molybdoenzyme molybdenum cofactor + AMP + H2O (R09735, EC 2.10.1.1). Catalysed by molybdopterin molybdotransferase: moeA (JW0811).

[Pyrimidine degradation, uracil => 3-hydroxypropanoate (module M00939, complete in this genome)]
1. Uracil <=> (Z)-3-Ureidoacrylate peracid. Uracil + Reduced FMN + Oxygen <=> (Z)-3-Ureidoacrylate peracid + FMN (R09936, EC 1.14.99.46). Catalysed by pyrimidine oxygenase: ycdM (JW0997); flavin reductase: ycdH (JW5138).
2. (Z)-3-Ureidoacrylate peracid <=> (Z)-3-Peroxyaminoacrylate. (Z)-3-Ureidoacrylate peracid + H2O <=> (Z)-3-Peroxyaminoacrylate + Carbamate (R09947, EC 3.5.1.110). Catalysed by ureidoacrylate peracid hydrolase: ycdL (JW5139).
3. (Z)-3-Peroxyaminoacrylate <=> Aminoacrylate (R09982). Catalysed by aminoacrylate peracid reductase: ycdK (JW0995).
4. Aminoacrylate <=> 3-Oxopropanoate. Aminoacrylate + H2O <=> 3-Oxopropanoate + Ammonia (R09983, EC 3.5.1.-). Catalysed by aminoacrylate hydrolase: rarA (JW0994).
